# Metabolic pathways - Mesorhizobium australicum (part 6 of 10)
KEGG pathway mam01100
Organism: Mesorhizobium australicum (Prokaryotes > Bacteria > Alphaproteobacteria > Mesorhizobium)
Projected from a reference pathway through KEGG orthologs, so not all of it need apply to this organism.
Only part of this genome's gene assignments is listed here.

Further reactions
Glutaryl-CoA <=> Crotonoyl-CoA. Glutaryl-CoA + Electron-transferring flavoprotein <=> Crotonoyl-CoA + Reduced electron-transferring flavoprotein + CO2 (R02488, EC 1.3.8.6). Catalysed by glutaryl-CoA dehydrogenase: Mesau_02043.
L-Lysine <=> D-Lysine (R00460, EC 5.1.1.10). Catalysed by amino-acid racemase: Mesau_01223.
L-2-Aminoadipate 6-semialdehyde <=> L-2-Aminoadipate (R13037). Catalysed by L-aminoadipate-semialdehyde dehydrogenase: Mesau_02053.
4-Amino-5-hydroxymethyl-2-methylpyrimidine diphosphate + 2-(2-Carboxy-4-methylthiazol-5-yl)ethyl phosphate <=> Thiamin monophosphate. 4-Amino-5-hydroxymethyl-2-methylpyrimidine diphosphate + 2-(2-Carboxy-4-methylthiazol-5-yl)ethyl phosphate <=> Thiamin monophosphate + Diphosphate + CO2 (R10712, EC 2.5.1.3). Catalysed by thiamine-phosphate pyrophosphorylase: Mesau_01311.
Demethylmenaquinol <=> Menaquinol. Demethylmenaquinol + S-Adenosyl-L-methionine <=> Menaquinol + S-Adenosyl-L-homocysteine (R09736, EC 2.1.1.163). Catalysed by demethylmenaquinone methyltransferase / 2-methoxy-6-polyprenyl-1,4-benzoquinol methylase: Mesau_01840.
Xylitol <=> D-Xylulose. Xylitol + NAD+ <=> D-Xylulose + NADH + H+ (R01896, EC 1.1.1.9). Catalysed by D-xylulose reductase: Mesau_00518.
D-Xylulose <=> D-Xylulose 5-phosphate. ATP + D-Xylulose <=> ADP + D-Xylulose 5-phosphate (R01639, EC 2.7.1.17). Catalysed by xylulokinase: Mesau_00637.
trans-Cinnamate <=> cis-3-(3-Carboxyethenyl)-3,5-cyclohexadiene-1,2-diol. trans-Cinnamate + Oxygen + NADH + H+ <=> cis-3-(3-Carboxyethenyl)-3,5-cyclohexadiene-1,2-diol + NAD+ (R06783, EC 1.14.12.19). Catalysed by 3-phenylpropionate/trans-cinnamate dioxygenase ferredoxin reductase component: Mesau_00043, Mesau_00615; 3-phenylpropionate/trans-cinnamate dioxygenase ferredoxin component: Mesau_03288.
5-Carboxy-2-pentenoyl-CoA <=> (3S)-3-Hydroxyadipyl-CoA. 5-Carboxy-2-pentenoyl-CoA + H2O <=> (3S)-3-Hydroxyadipyl-CoA (R06942, EC 4.2.1.17). Catalysed by enoyl-CoA hydratase: Mesau_06079; 3-hydroxyacyl-CoA dehydrogenase / enoyl-CoA hydratase / 3-hydroxybutyryl-CoA epimerase: Mesau_06044.
(3S)-3-Hydroxyadipyl-CoA <=> 3-Oxoadipyl-CoA. (3S)-3-Hydroxyadipyl-CoA + NAD+ <=> 3-Oxoadipyl-CoA + NADH + H+ (R06941, EC 1.1.1.157, 1.1.1.35). Catalysed by 3-hydroxybutyryl-CoA dehydrogenase: Mesau_01635; 3-hydroxyacyl-CoA dehydrogenase / enoyl-CoA hydratase / 3-hydroxybutyryl-CoA epimerase: Mesau_06044.
Coproporphyrin III <=> Fe-coproporphyrin III. Fe-coproporphyrin III + 2 H+ <=> Coproporphyrin III + Fe2+ (R11329, EC 4.99.1.9). Catalysed by protoporphyrin/coproporphyrin ferrochelatase: Mesau_01946.
L-Galactose <=> L-Galactono-1,4-lactone. L-Galactose + NAD+ <=> L-Galactono-1,4-lactone + NADH + H+ (R07675, EC 1.1.1.122). Catalysed by D-threo-aldose 1-dehydrogenase: Mesau_01754, Mesau_04476.
Oxaloacetate <=> L-Aspartate. L-Aspartate + 2-Oxoglutarate <=> Oxaloacetate + L-Glutamate (R00355, EC 2.6.1.1). Catalysed by aspartate aminotransferase: Mesau_01968, Mesau_02287; aspartate aminotransferase: Mesau_04160.
Glycine <=> 5-Aminolevulinate. Succinyl-CoA + Glycine <=> 5-Aminolevulinate + CoA + CO2 (R00830, EC 2.3.1.37). Catalysed by 5-aminolevulinate synthase: Mesau_02488, Mesau_05977.
Sirohydrochlorin <=> Siroheme. Siroheme + 2 H+ <=> Fe2+ + Sirohydrochlorin (R02864, EC 4.99.1.4). Catalysed by uroporphyrin-III C-methyltransferase / precorrin-2 dehydrogenase / sirohydrochlorin ferrochelatase: Mesau_01784.
N-Acetyl-L-citrulline <=> L-Citrulline. N-Acetyl-L-citrulline + H2O <=> Acetate + L-Citrulline (R09107, EC 3.5.1.16). Catalysed by acetylornithine deacetylase: Mesau_02406, Mesau_02600, Mesau_05352.
Indoleglycerol phosphate <=> Indole. Indoleglycerol phosphate <=> Indole + D-Glyceraldehyde 3-phosphate (R02340, EC 4.2.1.20). Catalysed by tryptophan synthase alpha chain: Mesau_00400; tryptophan synthase beta chain: Mesau_00401.
Nitrogen <=> Ammonia. 16 ATP + Nitrogen + 8 Reduced ferredoxin + 8 H+ + 16 H2O <=> 16 Orthophosphate + 16 ADP + 8 Oxidized ferredoxin + 2 Ammonia + Hydrogen (R05185, EC 1.18.6.1). Catalysed by nitrogenase molybdenum-iron protein alpha chain: Mesau_05865; nitrogenase molybdenum-iron protein beta chain: Mesau_05864.
Nitrite <=> Nitric oxide. Nitric oxide + H2O + Ferricytochrome c <=> Nitrite + Ferrocytochrome c + H+ (R00783, EC 1.7.2.1). Catalysed by nitrite reductase (NO-forming): Mesau_02511.
Nitrite <=> Nitric oxide. Nitric oxide + H2O + Oxidized azurin <=> Nitrite + Reduced azurin + H+ (R00785, EC 1.7.2.1). Catalysed by nitrite reductase (NO-forming): Mesau_02511.
Acetate <=> Acetyl-CoA. ATP + Acetate + CoA <=> AMP + Diphosphate + Acetyl-CoA (R00235, EC 6.2.1.1). Catalysed by acetyl-CoA synthetase: Mesau_01209, Mesau_03092.
L-Gulonate <=> L-Gulono-1,4-lactone. L-Gulono-1,4-lactone + H2O <=> L-Gulonate (R02933, EC 3.1.1.17). Catalysed by gluconolactonase: Mesau_01043.
5,10-Methylenetetrahydrofolate <=> 5-Methyltetrahydrofolate. 5-Methyltetrahydrofolate + NAD+ <=> 5,10-Methylenetetrahydrofolate + NADH + H+ (R07168, EC 1.5.1.54). Catalysed by methylenetetrahydrofolate reductase (NADH): Mesau_00944, Mesau_03393, Mesau_03642.
5-Aminopentanal <=> 5-Aminopentanoate. 5-Aminopentanal + NAD+ + H2O <=> 5-Aminopentanoate + NADH + H+ (R12215, EC 1.2.1.19). Catalysed by aminobutyraldehyde dehydrogenase: Mesau_00144.
Thiamine <=> Thiamin diphosphate. ATP + Thiamine <=> AMP + Thiamin diphosphate (R00619, EC 2.7.6.2). Catalysed by thiamine pyrophosphokinase: Mesau_01353.
L-Tryptophan <=> Tryptamine. L-Tryptophan <=> Tryptamine + CO2 (R00685, EC 4.1.1.105, 4.1.1.28). Catalysed by aromatic-L-amino-acid/L-tryptophan decarboxylase: Mesau_00744, Mesau_03967.
2-trans,6-trans-Farnesal <=> Farnesoic acid. 2-trans,6-trans-Farnesal + NAD+ + H2O <=> Farnesoic acid + NADH + H+ (R08146, EC 1.2.1.3). Catalysed by aldehyde dehydrogenase (NAD+): Mesau_00684, Mesau_02915, Mesau_02979, Mesau_05812.
5-Hydroxyisourate <=> 5-Hydroxy-2-oxo-4-ureido-2,5-dihydro-1H-imidazole-5-carboxylate. 5-Hydroxyisourate + H2O <=> 5-Hydroxy-2-oxo-4-ureido-2,5-dihydro-1H-imidazole-5-carboxylate (R06601, EC 3.5.2.17). Catalysed by 5-hydroxyisourate hydrolase: Mesau_00342.
(S)-Allantoin <=> Allantoate. (S)-Allantoin + H2O <=> Allantoate (R02425, EC 3.5.2.5). Catalysed by allantoinase: Mesau_00343.
Maleamate <=> Maleic acid. Maleic acid + Ammonia <=> Maleamate + H2O (R03540, EC 3.5.1.107). Catalysed by maleamate amidohydrolase: Mesau_00845.
Maleic acid <=> Fumarate (R01087, EC 5.2.1.1). Catalysed by maleate isomerase: Mesau_05396.
L-Threonine <=> 2-Oxobutanoate. L-Threonine <=> 2-Oxobutanoate + Ammonia (R00996, EC 4.3.1.19). Catalysed by threonine dehydratase: Mesau_00816, Mesau_01613, Mesau_04341, Mesau_04981, Mesau_05395.
S-Adenosyl-L-homocysteine <=> S-Ribosyl-L-homocysteine. S-Adenosyl-L-homocysteine + H2O <=> S-Ribosyl-L-homocysteine + Adenine (R00194, EC 3.2.2.9). Catalysed by adenosylhomocysteine nucleosidase: Mesau_02668.
L-Cystathionine <=> L-Cysteine. L-Cystathionine + H2O <=> L-Cysteine + Ammonia + 2-Oxobutanoate (R01001, EC 4.4.1.1). Catalysed by cystathionine gamma-lyase: Mesau_00764, Mesau_03411.
7,8-Dihydroneopterin 3'-triphosphate <=> 6-Pyruvoyltetrahydropterin. 7,8-Dihydroneopterin 3'-triphosphate <=> 6-Pyruvoyltetrahydropterin + Triphosphate (R04286, EC 4.2.3.12). Catalysed by 6-pyruvoyltetrahydropterin/6-carboxytetrahydropterin synthase: Mesau_05612.
L-Tyrosine <=> Tyramine. L-Tyrosine <=> Tyramine + CO2 (R00736, EC 4.1.1.28). Catalysed by aromatic-L-amino-acid/L-tryptophan decarboxylase: Mesau_00744, Mesau_03967.
Ammonia <=> L-Glutamine. ATP + L-Glutamate + Ammonia <=> ADP + Orthophosphate + L-Glutamine (R00253, EC 6.3.1.2). Catalysed by glutamine synthetase: Mesau_00329, Mesau_01145, Mesau_01901, Mesau_02438, Mesau_02621, Mesau_04208, Mesau_04209, Mesau_05234, Mesau_05295.
(2R)-3-Sulfolactate <=> 3-Sulfopyruvate. (2R)-3-Sulfolactate + NAD+ <=> 3-Sulfopyruvate + NADH + H+ (R07136, EC 1.1.1.37). Catalysed by malate dehydrogenase: Mesau_01058.
3-Oxopropanoate <=> Acetyl-CoA. 3-Oxopropanoate + CoA + NAD+ <=> Acetyl-CoA + CO2 + NADH + H+ (R00705, EC 1.2.1.18, 1.2.1.27). Catalysed by malonate-semialdehyde dehydrogenase (acetylating) / methylmalonate-semialdehyde dehydrogenase: Mesau_01268.
3-Oxopropanoate <=> Acetyl-CoA. 3-Oxopropanoate + CoA + NADP+ <=> Acetyl-CoA + CO2 + NADPH + H+ (R00706, EC 1.2.1.18). Catalysed by malonate-semialdehyde dehydrogenase (acetylating) / methylmalonate-semialdehyde dehydrogenase: Mesau_01268.
Reduced FMN <=> FMN. Reduced FMN + NAD+ <=> FMN + NADH + H+ (R05705, EC 1.5.1.36). Catalysed by flavin-dependent trigonelline monooxygenase, reductase component: Mesau_02855.
Trimethylamine <=> 2-(Methylthio)ethanesulfonate. Trimethylamine + Coenzyme M <=> 2-(Methylthio)ethanesulfonate + Dimethylamine (R09124, EC 2.1.1.250). Catalysed by trimethylamine---corrinoid protein Co-methyltransferase: Mesau_00125, Mesau_03349, Mesau_03451, Mesau_03651, Mesau_03665, Mesau_04627.
D-Galacturonate <=> D-Tagaturonate (R01983, EC 5.3.1.12). Catalysed by glucuronate isomerase: Mesau_01231.
3-Aminopropanal <=> beta-Alanine. 3-Aminopropanal + NAD+ + H2O <=> beta-Alanine + NADH + H+ (R00904, EC 1.2.1.3). Catalysed by aldehyde dehydrogenase (NAD+): Mesau_00684, Mesau_02915, Mesau_02979, Mesau_05812.
8-Amino-7-(carboxyamino)nonanoate <=> Dethiobiotin. 8-Amino-7-(carboxyamino)nonanoate + ATP <=> Dethiobiotin + ADP + Orthophosphate (R12934, EC 6.3.3.3). Catalysed by dethiobiotin synthetase: Mesau_05633.
CDP-3,6-dideoxy-D-glucose <=> CDP-3,6-dideoxy-D-mannose (R04266, EC 5.1.3.10). Catalysed by CDP-paratose 2-epimerase: Mesau_05466.
UDP-2-acetamido-2-deoxy-alpha-D-ribo-hex-3-uluronate <=> UDP-2-acetamido-3-amino-2,3-dideoxy-alpha-D-glucuronate. UDP-2-acetamido-2-deoxy-alpha-D-ribo-hex-3-uluronate + L-Glutamate <=> UDP-2-acetamido-3-amino-2,3-dideoxy-alpha-D-glucuronate + 2-Oxoglutarate (R10141, EC 2.6.1.98). Catalysed by UDP-2-acetamido-2-deoxy-ribo-hexuluronate aminotransferase: Mesau_05011.
Decaprenol phosphate + UDP-N-acetyl-D-glucosamine <=> GlcNAc-pyrophosphoryldecaprenol. UDP-N-acetyl-D-glucosamine + Decaprenol phosphate <=> UMP + GlcNAc-pyrophosphoryldecaprenol (R12075, EC 2.7.8.35). Catalysed by UDP-GlcNAc:undecaprenyl-phosphate/decaprenyl-phosphate GlcNAc-1-phosphate transferase: Mesau_02823.
S,S-Dimethyl-beta-propiothetin <=> Dimethyl sulfide + Acrylic acid (R02574, EC 4.4.1.3). Catalysed by dimethylpropiothetin dethiomethylase: Mesau_03675.
1D-myo-Inositol 3-phosphate <=> myo-Inositol. 1D-myo-Inositol 3-phosphate + H2O <=> myo-Inositol + Orthophosphate (R01187, EC 3.1.3.25). Catalysed by myo-inositol-1(or 4)-monophosphatase: Mesau_00485, Mesau_01308, Mesau_04639.
Glycerone <=> Glycerone phosphate. ATP + Glycerone <=> ADP + Glycerone phosphate (R01011, EC 2.7.1.29). Catalysed by glycerone kinase: Mesau_00217.
Agmatine <=> Putrescine. Agmatine + H2O <=> Putrescine + Urea (R01157, EC 3.5.3.11). Catalysed by agmatinase: Mesau_04154, Mesau_04495.
gamma-Glutamyl-gamma-aminobutyraldehyde <=> 4-(L-gamma-Glutamylamino)butanoate. gamma-Glutamyl-gamma-aminobutyraldehyde + NAD+ + H2O <=> 4-(L-gamma-Glutamylamino)butanoate + NADH + H+ (R07417, EC 1.2.1.99). Catalysed by 4-(gamma-glutamylamino)butanal dehydrogenase: Mesau_02598.
gamma-Glutamyl-gamma-aminobutyraldehyde <=> 4-(L-gamma-Glutamylamino)butanoate. gamma-Glutamyl-gamma-aminobutyraldehyde + NADP+ + H2O <=> 4-(L-gamma-Glutamylamino)butanoate + NADPH + H+ (R07418, EC 1.2.1.99). Catalysed by 4-(gamma-glutamylamino)butanal dehydrogenase: Mesau_02598.
D-arabino-Hex-3-ulose 6-phosphate <=> D-Fructose 6-phosphate (R05339, EC 5.3.1.27). Catalysed by 6-phospho-3-hexuloisomerase: Mesau_04475.
5-Hydroxy-L-tryptophan <=> Serotonin. 5-Hydroxy-L-tryptophan <=> Serotonin + CO2 (R02701, EC 4.1.1.28). Catalysed by aromatic-L-amino-acid/L-tryptophan decarboxylase: Mesau_00744, Mesau_03967.
6-Phospho-D-gluconate <=> 2-Dehydro-3-deoxy-6-phospho-D-gluconate. 6-Phospho-D-gluconate <=> 2-Dehydro-3-deoxy-6-phospho-D-gluconate + H2O (R02036, EC 4.2.1.12). Catalysed by phosphogluconate dehydratase: Mesau_02431.
D-Galactose <=> alpha-D-Galactose (R10619, EC 5.1.3.3). Catalysed by aldose 1-epimerase: Mesau_03697, Mesau_05328.
2-Oxo-2,3-dihydrofuran-5-acetate <=> 3-Oxoadipate. 2-Oxo-2,3-dihydrofuran-5-acetate + H2O <=> 3-Oxoadipate (R02991, EC 3.1.1.24). Catalysed by 3-oxoadipate enol-lactonase: Mesau_02327.
1-Acyl-sn-glycerol 3-phosphate <=> Phosphatidate. Phosphatidate + CoA <=> 1-Acyl-sn-glycerol 3-phosphate + Acyl-CoA (R02241, EC 2.3.1.51). Catalysed by 1-acyl-sn-glycerol-3-phosphate acyltransferase: Mesau_01599.
(S)-1-Pyrroline-5-carboxylate <=> L-Proline. L-Proline + NAD+ <=> (S)-1-Pyrroline-5-carboxylate + NADH + H+ (R01248, EC 1.5.1.2). Catalysed by pyrroline-5-carboxylate reductase: Mesau_02420.
L-Lysine <=> N6-Hydroxy-L-lysine. L-Lysine + Oxygen + NADPH + H+ <=> N6-Hydroxy-L-lysine + NADP+ + H2O (R00448, EC 1.14.13.59). Catalysed by lysine N6-hydroxylase: Mesau_05856.
4-Amino-5-hydroxymethyl-2-methylpyrimidine diphosphate + 4-Methyl-5-(2-phosphooxyethyl)thiazole <=> Thiamin monophosphate. 4-Amino-5-hydroxymethyl-2-methylpyrimidine diphosphate + 4-Methyl-5-(2-phosphooxyethyl)thiazole <=> Diphosphate + Thiamin monophosphate (R03223, EC 2.5.1.3). Catalysed by thiamine-phosphate pyrophosphorylase: Mesau_01311.
Prephenate <=> 3-(4-Hydroxyphenyl)pyruvate. Prephenate + NAD+ <=> 3-(4-Hydroxyphenyl)pyruvate + CO2 + NADH + H+ (R01728, EC 1.3.1.12). Catalysed by cyclohexadieny/prephenate dehydrogenase: Mesau_01594.
L-Arogenate <=> L-Tyrosine. L-Arogenate + NAD+ <=> L-Tyrosine + CO2 + NADH + H+ (R00732, EC 1.3.1.43). Catalysed by cyclohexadieny/prephenate dehydrogenase: Mesau_01594.
L-Ornithine <=> D-Ornithine (R00672, EC 5.1.1.10, 5.1.1.12). Catalysed by ornithine racemase: Mesau_05974; amino-acid racemase: Mesau_01223.
L-Arogenate <=> L-Phenylalanine. L-Arogenate <=> L-Phenylalanine + H2O + CO2 (R00691, EC 4.2.1.51). Catalysed by prephenate dehydratase: Mesau_00065.
N-Acylsphingosine <=> Glucosylceramide. UDP-glucose + N-Acylsphingosine <=> UDP + Glucosylceramide (R01497, EC 2.4.1.80). Catalysed by ceramide glucosyltransferase: Mesau_06024.
Methanol <=> Formaldehyde. Methanol + 2 Ferricytochrome cL <=> Formaldehyde + 2 Ferrocytochrome cL + 2 H+ (R01146, EC 1.1.2.10). Catalysed by lanthanide-dependent methanol dehydrogenase: Mesau_04080.
D-Arginine <=> 5-Guanidino-2-oxopentanoate. D-Arginine + Acceptor + H2O <=> 5-Guanidino-2-oxopentanoate + Ammonia + Reduced acceptor (R11018, EC 1.4.99.6). Catalysed by D-arginine dehydrogenase: Mesau_03212.
UDP-glucuronate <=> UDP-D-galacturonate (R01385, EC 5.1.3.6). Catalysed by UDP-glucuronate 4-epimerase: Mesau_02518, Mesau_05055.
Hexadecanoic acid <=> Palmitoyl-CoA. ATP + Hexadecanoic acid + CoA <=> AMP + Palmitoyl-CoA + Diphosphate (R01280, EC 6.2.1.3). Catalysed by long-chain-fatty-acid---CoA ligase: Mesau_00120, Mesau_01521.
Ubiquinone + NADH + H+ => Ubiquinol + NAD+. Ubiquinone + NADH + H+ + 4 H+ <=> Ubiquinol + NAD+ + 4 H+ (R11945, EC 7.1.1.2). Catalysed by NADH-quinone oxidoreductase subunit A: Mesau_03555; NADH-quinone oxidoreductase subunit B: Mesau_03556; NADH-quinone oxidoreductase subunit C: Mesau_03557; NADH-quinone oxidoreductase subunit D: Mesau_02881, Mesau_03558; NADH-quinone oxidoreductase subunit E: Mesau_03559, Mesau_03561; NADH-quinone oxidoreductase subunit F: Mesau_03560; NADH-quinone oxidoreductase subunit G: Mesau_03562; NADH-quinone oxidoreductase subunit H: Mesau_03563; NADH-quinone oxidoreductase subunit I: Mesau_03564; NADH-quinone oxidoreductase subunit J: Mesau_03565; NADH-quinone oxidoreductase subunit K: Mesau_03566; NADH-quinone oxidoreductase subunit L: Mesau_03567; NADH-quinone oxidoreductase subunit M: Mesau_03568; NADH-quinone oxidoreductase subunit N: Mesau_03569.
D-Ribose 5-phosphate <=> 5-Phospho-alpha-D-ribose 1-diphosphate. ATP + D-Ribose 5-phosphate <=> AMP + 5-Phospho-alpha-D-ribose 1-diphosphate (R01049, EC 2.7.6.1). Catalysed by ribose-phosphate pyrophosphokinase: Mesau_02202.
2-Oxoadipate <=> Glutaryl-CoA. 2-Oxoadipate + CoA + NAD+ <=> Glutaryl-CoA + CO2 + NADH + H+ (R01933, EC 1.2.1.-). Catalysed by dihydrolipoyl dehydrogenase: Mesau_00865, Mesau_01067, Mesau_04175; 2-oxoglutarate dehydrogenase E2 component (dihydrolipoamide succinyltransferase): Mesau_01064.
6-Deoxy-6-sulfo-D-fructose <=> 6-Deoxy-6-sulfo-D-fructose 1-phosphate. ATP + 6-Deoxy-6-sulfo-D-fructose <=> ADP + 6-Deoxy-6-sulfo-D-fructose 1-phosphate (R10970, EC 2.7.1.184). Catalysed by sulfofructose kinase: Mesau_01595.
Malonyl-[acyl-carrier protein] + Hexadecanoyl-[acp] <=> 3-Oxostearoyl-[acp]. Hexadecanoyl-[acp] + Malonyl-[acyl-carrier protein] <=> 3-Oxostearoyl-[acp] + Acyl-carrier protein + CO2 (R07762, EC 2.3.1.179, 2.3.1.41). Catalysed by 3-oxoacyl-[acyl-carrier-protein] synthase I: Mesau_00011; 3-oxoacyl-[acyl-carrier-protein] synthase II: Mesau_02360, Mesau_03688, Mesau_03689, Mesau_04803.
3-Oxostearoyl-[acp] <=> (3R)-3-Hydroxyoctadecanoyl-[acyl-carrier protein]. 3-Oxostearoyl-[acp] + NADPH + H+ <=> (3R)-3-Hydroxyoctadecanoyl-[acyl-carrier protein] + NADP+ (R07763, EC 1.1.1.100). Catalysed by 3-oxoacyl-[acyl-carrier protein] reductase: Mesau_00579, Mesau_02128, Mesau_02434, Mesau_03094, Mesau_03896, Mesau_04109, Mesau_04464, Mesau_04805, Mesau_05906.
(3R)-3-Hydroxyoctadecanoyl-[acyl-carrier protein] <=> (2E)-Octadecenoyl-[acp]. (3R)-3-Hydroxyoctadecanoyl-[acyl-carrier protein] <=> (2E)-Octadecenoyl-[acp] + H2O (R07764, EC 2.3.1.-, 4.2.1.-). Catalysed by 3-hydroxyacyl-[acyl-carrier-protein] dehydratase: Mesau_04029.
(2E)-Octadecenoyl-[acp] <=> Octadecanoyl-[acyl-carrier protein]. (2E)-Octadecenoyl-[acp] + NADH + H+ <=> Octadecanoyl-[acyl-carrier protein] + NAD+ (R07765, EC 1.3.1.9). Catalysed by enoyl-[acyl-carrier protein] reductase I: Mesau_00012, Mesau_05134.
Retinol <=> Retinal. Retinol + NAD+ <=> Retinal + NADH + H+ (R02124, EC 1.1.1.1). Catalysed by alcohol dehydrogenase: Mesau_03718; S-(hydroxymethyl)glutathione dehydrogenase / alcohol dehydrogenase: Mesau_00958, Mesau_03844.
CoA <=> Acyl-carrier protein. CoA + Apo-[acyl-carrier protein] <=> Adenosine 3',5'-bisphosphate + Acyl-carrier protein (R01625, EC 2.7.8.7). Catalysed by holo-[acyl-carrier protein] synthase: Mesau_04880.
Pantetheine 4'-phosphate <=> Dephospho-CoA. Dephospho-CoA + H2O <=> Pantetheine 4'-phosphate + AMP (R03036, EC 3.6.1.9). Catalysed by nucleoside triphosphate diphosphatase: Mesau_04161.
Acetoacetyl-CoA <=> Acetoacetate. ATP + Acetoacetate + CoA <=> AMP + Diphosphate + Acetoacetyl-CoA (R01357, EC 6.2.1.16). Catalysed by acetoacetyl-CoA synthetase: Mesau_02451.
Acetoacetyl-CoA <=> (S)-3-Hydroxybutanoyl-CoA. (S)-3-Hydroxybutanoyl-CoA + NADP+ <=> Acetoacetyl-CoA + NADPH + H+ (R01976, EC 1.1.1.157). Catalysed by 3-hydroxybutyryl-CoA dehydrogenase: Mesau_01635.
(S)-3-Hydroxybutanoyl-CoA <=> (R)-3-Hydroxybutanoyl-CoA (R03276, EC 5.1.2.3). Catalysed by 3-hydroxyacyl-CoA dehydrogenase / enoyl-CoA hydratase / 3-hydroxybutyryl-CoA epimerase: Mesau_06044.
(R)-3-Hydroxybutanoyl-CoA <=> Poly-beta-hydroxybutyrate. n (R)-3-Hydroxybutanoyl-CoA <=> Poly-beta-hydroxybutyrate + n CoA (R04254, EC 2.3.1.304). Catalysed by poly[(R)-3-hydroxyalkanoate] polymerase subunit PhaC: Mesau_03798.
Poly-beta-hydroxybutyrate <=> (R)-3-((R)-3-Hydroxybutanoyloxy)butanoate. Poly-beta-hydroxybutyrate + H2O <=> Poly[(R)-3-hydroxybutanoate]x + (R)-3-((R)-3-Hydroxybutanoyloxy)butanoate (R05118, EC 3.1.1.75). Catalysed by poly(3-hydroxybutyrate) depolymerase: Mesau_00774.
3-Oxopropanoate <=> beta-Alanine. L-Alanine + 3-Oxopropanoate <=> Pyruvate + beta-Alanine (R00907, EC 2.6.1.18). Catalysed by beta-alanine--pyruvate transaminase: Mesau_03365.
3-Oxopropanoate <=> beta-Alanine. beta-Alanine + 2-Oxoglutarate <=> 3-Oxopropanoate + L-Glutamate (R00908, EC 2.6.1.19). Catalysed by 4-aminobutyrate aminotransferase: Mesau_00046.
Methylmalonate <=> (R)-Methylmalonyl-CoA. Methylmalonate + CoA + ATP <=> (R)-Methylmalonyl-CoA + AMP + Diphosphate (R03383, EC 6.2.1.-). Catalysed by malonyl-CoA/methylmalonyl-CoA synthetase: Mesau_00699.
Propanoyl-CoA <=> Enzyme N6-(S-propyldihydrolipoyl)lysine. Propanoyl-CoA + Enzyme N6-(dihydrolipoyl)lysine <=> CoA + Enzyme N6-(S-propyldihydrolipoyl)lysine (R10998, EC 2.3.1.168). Catalysed by 2-oxoisovalerate dehydrogenase E2 component (dihydrolipoyl transacylase): Mesau_00864.
2,5-Dichloro-4-oxohex-2-enedioate <=> 2,5-Dichloro-carboxymethylenebut-2-en-4-olide. 2,5-Dichloro-carboxymethylenebut-2-en-4-olide + H2O <=> 2,5-Dichloro-4-oxohex-2-enedioate (R06835, EC 3.1.1.45). Catalysed by carboxymethylenebutenolidase: Mesau_03457, Mesau_03653.
L-Glutamate <=> L-Glutamine. L-Glutamine + H2O <=> L-Glutamate + Ammonia (R00256, EC 3.5.1.2, 6.3.5.5). Catalysed by glutaminase: Mesau_04305; carbamoyl-phosphate synthase large subunit: Mesau_02306; carbamoyl-phosphate synthase small subunit: Mesau_02324; phosphoribosylformylglycinamidine synthase subunit PurQ / glutaminase: Mesau_04414.
L-Glutamate <=> D-Glutamate (R00260, EC 5.1.1.3). Catalysed by glutamate racemase: Mesau_04433.
2-Oxoglutarate <=> L-Glutamate. 2 L-Glutamate + NADP+ <=> L-Glutamine + 2-Oxoglutarate + NADPH + H+ (R00114, EC 1.4.1.13). Catalysed by glutamate synthase (NADPH) large chain: Mesau_01936; glutamate synthase (NADPH) small chain: Mesau_01937.
L-Glutamate <=> (S)-1-Pyrroline-5-carboxylate. (S)-1-Pyrroline-5-carboxylate + NAD+ + 2 H2O <=> L-Glutamate + NADH + H+ (R00707, EC 1.2.1.88). Catalysed by RHH-type transcriptional regulator, proline utilization regulon repressor / proline dehydrogenase / delta 1-pyrroline-5-carboxylate dehydrogenase: Mesau_03702.
2-Oxoglutarate <=> L-Glutamate. L-Glutamate + NAD+ + H2O <=> 2-Oxoglutarate + Ammonia + NADH + H+ (R00243, EC 1.4.1.2). Catalysed by glutamate dehydrogenase: Mesau_01196.
Glyoxylate <=> 2-Hydroxy-3-oxopropanoate. 2 Glyoxylate <=> 2-Hydroxy-3-oxopropanoate + CO2 (R00013, EC 4.1.1.47). Catalysed by tartronate-semialdehyde synthase: Mesau_04276.
Glyoxylate <=> Glycolate. Glycolate + NADP+ <=> Glyoxylate + NADPH + H+ (R00465, EC 1.1.1.79). Catalysed by glyoxylate/hydroxypyruvate reductase: Mesau_00073.
(4R)-4-Hydroxy-2-oxoglutarate <=> L-erythro-4-Hydroxyglutamate. L-erythro-4-Hydroxyglutamate + 2-Oxoglutarate <=> (4R)-4-Hydroxy-2-oxoglutarate + L-Glutamate (R05052, EC 2.6.1.1). Catalysed by aspartate aminotransferase: Mesau_01968, Mesau_02287; aspartate aminotransferase: Mesau_04160.
L-erythro-4-Hydroxyglutamate <=> L-1-Pyrroline-3-hydroxy-5-carboxylate. L-1-Pyrroline-3-hydroxy-5-carboxylate + NAD+ + 2 H2O <=> L-erythro-4-Hydroxyglutamate + NADH + H+ (R04444, EC 1.2.1.88). Catalysed by RHH-type transcriptional regulator, proline utilization regulon repressor / proline dehydrogenase / delta 1-pyrroline-5-carboxylate dehydrogenase: Mesau_03702.
L-erythro-4-Hydroxyglutamate <=> L-1-Pyrroline-3-hydroxy-5-carboxylate. L-1-Pyrroline-3-hydroxy-5-carboxylate + NADP+ + 2 H2O <=> L-erythro-4-Hydroxyglutamate + NADPH + H+ (R04445, EC 1.2.1.88). Catalysed by RHH-type transcriptional regulator, proline utilization regulon repressor / proline dehydrogenase / delta 1-pyrroline-5-carboxylate dehydrogenase: Mesau_03702.
L-erythro-4-Hydroxyglutamate <=> L-4-Hydroxyglutamate semialdehyde. L-erythro-4-Hydroxyglutamate + NADH + H+ <=> L-4-Hydroxyglutamate semialdehyde + NAD+ + H2O (R05051, EC 1.2.1.88). Catalysed by RHH-type transcriptional regulator, proline utilization regulon repressor / proline dehydrogenase / delta 1-pyrroline-5-carboxylate dehydrogenase: Mesau_03702.
(4R)-4-Hydroxy-2-oxoglutarate <=> L-erythro-4-Hydroxyglutamate. D-Aspartate + (4R)-4-Hydroxy-2-oxoglutarate <=> Oxaloacetate + L-erythro-4-Hydroxyglutamate (R05053, EC 2.6.1.21). Catalysed by D-alanine transaminase: Mesau_04164.
Glyoxylate <=> Glycolate. Glycolate + Acceptor <=> Glyoxylate + Reduced acceptor (R00476, EC 1.1.99.14). Catalysed by glycolate dehydrogenase FAD-linked subunit: Mesau_02643; glycolate dehydrogenase FAD-binding subunit: Mesau_02644; glycolate dehydrogenase iron-sulfur subunit: Mesau_02645.
L-Serine + Glyoxylate <=> Glycine + Hydroxypyruvate. L-Serine + Pyruvate <=> Hydroxypyruvate + L-Alanine (R00585, EC 2.6.1.51). Catalysed by alanine-glyoxylate transaminase / serine-glyoxylate transaminase / serine-pyruvate transaminase: Mesau_00945, Mesau_03585.
Pyridoxine <=> Pyridoxine phosphate. ATP + Pyridoxine <=> ADP + Pyridoxine phosphate (R01909, EC 2.7.1.35). Catalysed by pyridoxine kinase: Mesau_01179.
Hydroxypyruvate <=> 2-Hydroxy-3-oxopropanoate (R01394, EC 5.3.1.22). Catalysed by hydroxypyruvate isomerase: Mesau_04275.
Glycine <=> L-2-Amino-3-oxobutanoic acid. Acetyl-CoA + Glycine <=> CoA + L-2-Amino-3-oxobutanoic acid (R00371, EC 2.3.1.29). Catalysed by glycine C-acetyltransferase: Mesau_04616.
Glycine <=> L-Threonine. L-Threonine <=> Glycine + Acetaldehyde (R00751, EC 4.1.2.48). Catalysed by threonine aldolase: Mesau_01935.
L-Threonine <=> L-2-Amino-3-oxobutanoic acid. L-Threonine + NAD+ <=> L-2-Amino-3-oxobutanoic acid + NADH + H+ (R01465, EC 1.1.1.103). Catalysed by threonine 3-dehydrogenase: Mesau_04615, Mesau_05690.
Pyruvate <=> (S)-Lactate. (S)-Lactate + 2 Ferricytochrome c <=> Pyruvate + 2 Ferrocytochrome c + 2 H+ (R00196, EC 1.1.2.3). Catalysed by L-lactate dehydrogenase (cytochrome): Mesau_02640.
Acetate <=> Acetyl adenylate. ATP + Acetate <=> Diphosphate + Acetyl adenylate (R00316, EC 6.2.1.1). Catalysed by acetyl-CoA synthetase: Mesau_01209, Mesau_03092.
Acetyl adenylate <=> Acetyl-CoA. Acetyl adenylate + CoA <=> AMP + Acetyl-CoA (R00236, EC 6.2.1.1). Catalysed by acetyl-CoA synthetase: Mesau_01209, Mesau_03092.
Acetaldehyde <=> Acetate. Acetaldehyde + NAD+ + H2O <=> Acetate + NADH + H+ (R00710, EC 1.2.1.3). Catalysed by aldehyde dehydrogenase (NAD+): Mesau_00684, Mesau_02915, Mesau_02979, Mesau_05812.
Acetaldehyde <=> Acetate. Acetaldehyde + NADP+ + H2O <=> Acetate + NADPH + H+ (R00711, EC 1.2.1.-). Catalysed by aldehyde dehydrogenase: Mesau_02516.
Phosphonoacetate <=> Acetate. Phosphonoacetate + H2O <=> Acetate + Orthophosphate (R00318, EC 3.11.1.2). Catalysed by phosphonoacetate hydrolase: Mesau_05387.
Methylphosphonate <=> alpha-D-Ribose 1-methylphosphonate 5-triphosphate. ATP + Methylphosphonate <=> alpha-D-Ribose 1-methylphosphonate 5-triphosphate + Adenine (R10185, EC 2.7.8.37). Catalysed by alpha-D-ribose 1-methylphosphonate 5-triphosphate synthase subunit PhnL: Mesau_01743; alpha-D-ribose 1-methylphosphonate 5-triphosphate synthase subunit PhnI: Mesau_01746; alpha-D-ribose 1-methylphosphonate 5-triphosphate synthase subunit PhnH: Mesau_01747; alpha-D-ribose 1-methylphosphonate 5-triphosphate synthase subunit PhnG: Mesau_01748.
alpha-D-Ribose 1-methylphosphonate 5-triphosphate <=> alpha-D-Ribose 1-methylphosphonate 5-phosphate. alpha-D-Ribose 1-methylphosphonate 5-triphosphate + H2O <=> alpha-D-Ribose 1-methylphosphonate 5-phosphate + Diphosphate (R10186, EC 3.6.1.63). Catalysed by alpha-D-ribose 1-methylphosphonate 5-triphosphate diphosphatase: Mesau_00590, Mesau_02924.
alpha-D-Ribose 1-methylphosphonate 5-phosphate <=> alpha-D-Ribose 1,2-cyclic phosphate 5-phosphate. alpha-D-Ribose 1-methylphosphonate 5-phosphate + S-Adenosyl-L-methionine + Reduced acceptor <=> alpha-D-Ribose 1,2-cyclic phosphate 5-phosphate + Methane + L-Methionine + 5'-Deoxyadenosine + Acceptor (R10204, EC 4.7.1.1). Catalysed by alpha-D-ribose 1-methylphosphonate 5-phosphate C-P lyase: Mesau_01745.
alpha-D-Ribose 1,2-cyclic phosphate 5-phosphate <=> D-Ribose 1,5-bisphosphate. alpha-D-Ribose 1,2-cyclic phosphate 5-phosphate + H2O <=> D-Ribose 1,5-bisphosphate (R10205, EC 3.1.4.55). Catalysed by phosphoribosyl 1,2-cyclic phosphate phosphodiesterase: Mesau_04149.
D-Ribose 1,5-bisphosphate <=> 5-Phospho-alpha-D-ribose 1-diphosphate. D-Ribose 1,5-bisphosphate + ATP <=> 5-Phospho-alpha-D-ribose 1-diphosphate + ADP (R06836, EC 2.7.4.23). Catalysed by ribose 1,5-bisphosphokinase: Mesau_00589.
(S)-Lactate <=> Lactoyl-CoA. Lactoyl-CoA + Propanoate <=> (S)-Lactate + Propanoyl-CoA (R01449, EC 2.8.3.1). Catalysed by propionate CoA-transferase: Mesau_01924.
Pyruvate <=> (R)-Lactate. (R)-Lactate + 2 Ferricytochrome c <=> Pyruvate + 2 Ferrocytochrome c + 2 H+ (R00197, EC 1.1.2.4). Catalysed by D-lactate dehydrogenase (cytochrome): Mesau_03464.
Acetyl phosphate <=> Acetate. Acetyl phosphate + H2O <=> Acetate + Orthophosphate (R00317, EC 3.6.1.7). Catalysed by acylphosphatase: Mesau_04904.
Pyruvate <=> Acetyl-CoA. Pyruvate + CoA + NAD+ <=> Acetyl-CoA + CO2 + NADH + H+ (R00209, EC 1.2.1.104). Catalysed by pyruvate dehydrogenase E1 component subunit alpha: Mesau_04180; pyruvate dehydrogenase E1 component subunit beta: Mesau_04179; dihydrolipoyl dehydrogenase: Mesau_00865, Mesau_01067, Mesau_04175; pyruvate dehydrogenase E2 component (dihydrolipoyllysine-residue acetyltransferase): Mesau_01526, Mesau_04178.
Pyruvate <=> L-Cysteine. L-Cysteine + H2O <=> Hydrogen sulfide + Pyruvate + Ammonia (R00782, EC 4.4.1.1, 4.4.1.13). Catalysed by cystathionine gamma-lyase: Mesau_00764, Mesau_03411; cysteine-S-conjugate beta-lyase: Mesau_04712.
L-Cystine <=> Thiocysteine. L-Cystine + H2O <=> Pyruvate + Ammonia + Thiocysteine (R02408, EC 4.4.1.1, 4.4.1.13). Catalysed by cystathionine gamma-lyase: Mesau_00764, Mesau_03411; cysteine-S-conjugate beta-lyase: Mesau_04712.
L-Cysteate <=> 3-Sulfopyruvate. L-Cysteate + 2-Oxoglutarate <=> 3-Sulfopyruvate + L-Glutamate (R02433, EC 2.6.1.1). Catalysed by aspartate aminotransferase: Mesau_01968, Mesau_02287; aspartate aminotransferase: Mesau_04160.
Pyruvate <=> D-Alanine. D-Alanine + 2-Oxoglutarate <=> Pyruvate + D-Glutamate (R01148, EC 2.6.1.21). Catalysed by D-alanine transaminase: Mesau_04164.
D-Alanine <=> D-Alanyl-D-alanine. ATP + 2 D-Alanine <=> ADP + Orthophosphate + D-Alanyl-D-alanine (R01150, EC 6.3.2.4). Catalysed by D-alanine-D-alanine ligase: Mesau_03231, Mesau_03424, Mesau_05818.
Pyruvate <=> D-Alanine. D-Amino acid + Pyruvate <=> 2-Oxo acid + D-Alanine (R01344, EC 2.6.1.21). Catalysed by D-alanine transaminase: Mesau_04164.
